Cardiolipin Biosynthesis CL(10:0/15:1(11Z)/18:0/29:0) (PW004968)

Organism: Saccharomyces cerevisiae S288C
Source: YMDB

Proteins
Probable 1-acyl-sn-glycerol-3-phosphate acyltransferase (SLC1, YDL052C, P33333); Glycerol-3-phosphate O-acyltransferase 1 (GPT1, YBL011W, P32784); Glycerol-3-phosphate O-acyltransferase 2 (GPT2, YKR067W, P36148); Lysophospholipid acyltransferase (ALE1, YOR175C, Q08548); CDP-diacylglycerol--glycerol-3-phosphate 3-phosphatidyltransferase (PGS1, YCL004W, P25578); Phosphatidate cytidylyltransferase (CDS1, YBR029C, P38221); Cardiolipin synthase (CRD1, YDL142C, Q07560); Lipase 5 (TGL5, YOR081C, Q12043); Lipase 4 (TGL4, YKR089C, P36165); Phosphatidylglycerophosphatase GEP4, mitochondrial (GEP4, YHR100C, P38812); Taz1p (N1NWI7); Cld1p (N1P9W4); Mitochondrial distribution and morphology protein 35 (MDM35, YKL053C-A, O60200); Mitochondrial distribution and morphology protein 10 (MDM10, YAL010C, P18409); Maintenance of mitochondrial morphology protein 1 (MMM1, YLL006W, P41800); Mitochondrial distribution and morphology protein 34 (MDM34, YGL219C, P53083); Phosphatidate cytidylyltransferase, mitochondrial (TAM41, YGR046W, P53230); Protein UPS1, mitochondrial (UPS1, YLR193C, Q05776); Lysophosphatidic acid:oleoyl-CoA acyltransferase 1 (LOA1, YPR139C, Q06508); Mitochondrial distribution and morphology protein 12 (MDM12, YOL009C, Q92328)

Metabolites
Coenzyme A; Glycerol 3-phosphate; Pyrophosphate; LPA(16:0/0:0); Cytidine triphosphate; Palmityl-CoA; Dihydroxyacetone phosphate; Cytidine monophosphate; NADPH; NADP; hexadec-2-enoyl-CoA; palmitoyl-CoA; hydron; water; phosphate; PA(16:0/16:1(9Z)); CL(10:0/15:1(11Z)/18:0/29:0); 1-MLCL(0:0/16:0/16:0/16:0); 2-MLCL(16:0/16:0/16:0/0:0); CDP-DG(10:0/15:1(11Z)); CDP-DG(18:0/29:0); PA(10:0/15:1(11Z)); PGP(16:0/16:0); PG(16:0/16:0); Glycerone phosphate

Reactions of these enzymes among the pathway's metabolites
1. PA(10:0/15:1(11Z)) + Hydrogen Ion + Cytidine triphosphate => Pyrophosphate + CDP-DG(10:0/15:1(11Z)); enzyme: Phosphatidate cytidylyltransferase (CDS1), Phosphatidate cytidylyltransferase, mitochondrial (TAM41)
2. CDP-DG(10:0/15:1(11Z)) + Glycerol 3-phosphate => PGP(16:0/16:0) + Hydrogen Ion + Cytidine monophosphate; enzyme: CDP-diacylglycerol--glycerol-3-phosphate 3-phosphatidyltransferase (PGS1)
3. PGP(16:0/16:0) + water => phosphate + PG(16:0/16:0); enzyme: Phosphatidylglycerophosphatase GEP4, mitochondrial (GEP4)
4. PG(16:0/16:0) + CDP-DG(18:0/29:0) => Cytidine monophosphate + Hydrogen Ion + CL(10:0/15:1(11Z)/18:0/29:0); enzyme: Cardiolipin synthase (CRD1)
5. CL(10:0/15:1(11Z)/18:0/29:0) => 1-MLCL(0:0/16:0/16:0/16:0); enzyme: Cld1p (N1P9W4)
6. 2-MLCL(16:0/16:0/16:0/0:0) => CL(10:0/15:1(11Z)/18:0/29:0); enzyme: Taz1p (N1NWI7)